AGORA2 Escherichia coli STEC C165 02: Glycerophospholipid metabolism (part 1 of 2)
Organism: Escherichia coli STEC C165 02
177 reactions and 27 genes.

- 14-methyl-hexa-decanoyl-ACP + CoA <=> acyl carrier protein + fa12coa,Anteiso-C17:0 CoA Anteisoheptadecanoyl-CoA in the cytosol. 14-methyl-hexa-decanoyl-ACP[acyl-carrier-protein] transferase (EC 2.3.1.180), encoded by BD21_RS08840.
- 2-methylbutanoyl-CoA(4-) + acyl carrier protein <=> 2-methylbutanoyl-ACP,2-methylbutyryl-ACP + CoA in the cytosol. 2-methylbutanoyl-CoA[acyl-carrier-protein] transferase (EC 2.3.1.180), encoded by BD21_RS08840.
- 12-methyl-tetra-decanoyl-ACP + CoA <=> acyl carrier protein + fa4coa,Anteiso-C15:0 CoA Anteisopentadecanoyl-CoA in the cytosol. 12-methyl-tetra-decanoyl-ACP[acyl-carrier-protein] transferase (EC 2.3.1.180), encoded by BD21_RS08840.
- acyl carrier protein + isobutyryl-CoA(4-) <=> 2-methylpropionyl-ACP,isobutyryl-ACP + CoA in the cytosol. 2-methylpropionyl-CoA[acyl-carrier-protein] transferase (EC 2.3.1.180), encoded by BD21_RS08840.
- 14-methyl-pentadecanoyl-ACP + CoA <=> acyl carrier protein + fa6coa,Iso-C16:0 CoA Isohexadecanoyl-CoA in the cytosol. 14-methyl-pentadecanoyl-ACP[acyl-carrier-protein] transferase (EC 2.3.1.180), encoded by BD21_RS08840.
- 15-methyl-hexa-decanoyl-ACP + CoA <=> acyl carrier protein + fa11coa, Iso-C17:0 CoA Isoheptadecanoyl-CoA in the cytosol. 15-methyl-hexa-decanoyl-ACP[acyl-carrier-protein] transferase (EC 2.3.1.180), encoded by BD21_RS08840.
- 13-methyl-tetra-decanoyl-ACP + CoA <=> acyl carrier protein + fa3coa,Iso-C15:0 CoA Isopentadecanoyl-CoA in the cytosol. 13-methyl-tetra-decanoyl-ACP[acyl-carrier-protein] transferase (EC 2.3.1.180), encoded by BD21_RS08840.
- 12-methyl-tridecanoyl-ACP + CoA <=> acyl carrier protein + fa1coa,Iso-C14:0 CoA Isotetradecanoyl-CoA in the cytosol. 12-methyl-tridecanoyl-ACP[acyl-carrier-protein] transferase (EC 2.3.1.180), encoded by BD21_RS08840.
- acyl carrier protein + Isovaleryl-CoA <=> 3-methylbutanoyl-ACP,isovaleryl-ACP + CoA in the cytosol. 3-methylbutanoyl-CoA[acyl-carrier-protein] transferase (EC 2.3.1.180), encoded by BD21_RS08840.
- CoA + Palmitoyl-ACP (n-C16:0ACP) <=> acyl carrier protein + Palmitoyl-CoA (n-C16:0CoA) in the cytosol. hexadecanoyl-ACP[acyl-carrier-protein] transferase (EC 2.3.1.180), encoded by BD21_RS08840.
- CoA + Octadecanoyl-ACP (n-C18:0ACP) <=> acyl carrier protein + Stearoyl-CoA (n-C18:0CoA) in the cytosol. stearyl-ACP[acyl-carrier-protein] transferase (EC 2.3.1.180), encoded by BD21_RS08840.
- CoA + Myristoyl-ACP (n-C14:0ACP) <=> acyl carrier protein + Tetradecanoyl-CoA (n-C14:0CoA) in the cytosol. tetradecanoyl-ACP[acyl-carrier-protein] transferase (EC 2.3.1.180), encoded by BD21_RS08840.
- Glycerol 3-phosphate + H+ + fa1coa,Iso-C14:0 CoA Isotetradecanoyl-CoA => 1-isotetradecanoyl-sn-glycerol 3-phosphate (12-methyl-tridecanoyl, iso-C14) + CoA in the cytosol. isotetradecanoyl-glycerol-3-phosphate O-acyltransferase (EC 2.3.1.15), encoded by BD21_RS00865 or (BD21_RS19710 and BD21_RS08830).
- Glycerol 3-phosphate + H+ + fa3coa,Iso-C15:0 CoA Isopentadecanoyl-CoA => 1-isopentadecanoyl-sn-glycerol 3-phosphate (13-methyl-tetradecanoyl, iso-C15) + CoA in the cytosol. isopentadecanoyl-glycerol-3-phosphate O-acyltransferase (EC 2.3.1.15), encoded by BD21_RS00865 or (BD21_RS08830 and BD21_RS19710).
- 1-isoheptadecanoyl-sn-glycerol 3-phosphate (15-methyl-hexadecanoyl, iso-C17) + fa11coa, Iso-C17:0 CoA Isoheptadecanoyl-CoA => CoA + 1,2-diisoheptadecanoyl-sn-glycerol 3-phosphate (15-methyl-hexadecanoyl, iso-C17) in the cytosol. isoheptadecanoyl-1-acylglycerol-3-phosphate O-acyltransferase (EC 2.3.1.51), no gene assigned.
- CTP + H+ + 1,2-diisoheptadecanoyl-sn-glycerol 3-phosphate (15-methyl-hexadecanoyl, iso-C17) => CDP-1,2-diisoheptadecanoylglycerol (15-methyl-hexadecanoyl, iso-C17) + Diphosphate in the cytosol. isoheptadecanoyl-phosphatidate cytidylyltransferase (EC 2.7.7.41), encoded by BD21_RS10190 or BD21_RS03600.
- CDP-1,2-diisoheptadecanoylglycerol (15-methyl-hexadecanoyl, iso-C17) + Glycerol 3-phosphate => CMP + H+ + Phosphatidylglycerophosphate (15-methyl-hexadecanoyl, iso-C17) in the cytosol. isoheptadecanoyl-CDPdiacylglycerolsn-glycerol-3-phosphate 3-phosphatidyltransferase (EC 2.7.8.5), encoded by BD21_RS12985 or BD21_RS10185.
- H2O + Phosphatidylglycerophosphate (15-methyl-hexadecanoyl, iso-C17) => Phosphatidylglycerol (15-methyl-hexadecanoyl, iso-C17) + phosphate in the cytosol. isoheptadecanoyl-Phosphatidylglycerophosphate phosphohydrolase (EC 3.1.3.27), encoded by BD21_RS04735 or BD21_RS09810.
- 2 Phosphatidylglycerol (15-methyl-hexadecanoyl, iso-C17) <=> cardiolipin (15-methyl-hexadecanoyl, iso-C17) + Glycerol in the cytosol. isoheptadecanoyl-cardiolipin synthase (EC 2.7.8.-), encoded by BD21_RS09570 or BD21_RS06700.
- 2 Phosphatidylglycerol (ditetradecanoyl, n-C14:0) <=> cardiolipin (tetratetradecanoyl, n-C14:0) + Glycerol in the cytosol. myristoyl-cardiolipin synthase (EC 2.7.8.-), encoded by BD21_RS06700 or BD21_RS09570.
- 2 Phosphatidylglycerol (dihexadecanoyl, n-C16:0) <=> cardiolipin (tetrahexadecanoyl, n-C16:0) + Glycerol in the cytosol. palmitoyl-cardiolipin synthase (EC 2.7.8.-), encoded by BD21_RS06700 or BD21_RS09570.
- 2 Phosphatidylglycerol (dioctadecanoyl, n-C18:0) <=> cardiolipin (tetraoctadecanoyl, n-C18:0) + Glycerol in the cytosol. stearoyl-cardiolipin synthase (EC 2.7.8.-), encoded by BD21_RS06700 or BD21_RS09570.
- 2 Phosphatidylglycerol (12-methyl-tetradecanoyl, anteiso-C15) <=> cardiolipin (12-methyl-tetradecanoyl, anteiso-C15) + Glycerol in the cytosol. anteisopentadecanoyl-cardiolipin synthase (EC 2.7.8.-), encoded by BD21_RS06700 or BD21_RS09570.
- 2 Phosphatidylglycerol (14-methyl-hexadecanoyl, anteiso-C17) <=> cardiolipin (14-methyl-hexadecanoyl, anteiso-C17) + Glycerol in the cytosol. anteisoheptadecanoyl-cardiolipin synthase (EC 2.7.8.-), encoded by BD21_RS06700 or BD21_RS09570.
- 2 Phosphatidylglycerol (12-methyltridecanoyl, iso-C14) <=> cardiolipin (12-methyl-tridecanoyl, iso-C14) + Glycerol in the cytosol. isotetradecanoyl-cardiolipin synthase (EC 2.7.8.-), encoded by BD21_RS06700 or BD21_RS09570.
- 2 Phosphatidylglycerol (13-methyltetradecanoyl, iso-C15) <=> cardiolipin (13-methyl-tetradecanoyl, iso-C15) + Glycerol in the cytosol. isopentadecanoyl-cardiolipin synthase (EC 2.7.8.-), encoded by BD21_RS06700 or BD21_RS09570.
- 2 Phosphatidylglycerol (14-methylpentadecanoyl, iso-C16) <=> cardiolipin (14-methyl-pentadecanoyl, iso-C16) + Glycerol in the cytosol. isohexadecanoyl-cardiolipin synthase (EC 2.7.8.-), encoded by BD21_RS09570 or BD21_RS06700.
- Glycerol + NAD+ => glycerone + H+ + NADH in the cytosol. Glycerol dehydrogenase (EC 1.1.1.6), encoded by BD21_RS05645 or BD21_RS24805.
- ATP + Glycerol => ADP + Glycerol 3-phosphate + H+ in the cytosol. Glycerol Kinase (EC 2.7.1.30), encoded by BD21_RS24690.
- Dodecanoyl-ACP (n-C12:0ACP) + Glycerol 3-phosphate => 1-acyl-sn-glycerol 3-phosphate(2-) + acyl carrier protein in the cytosol. glycerol-3-phosphate acyltransferase (C12:0) (EC 2.3.1.15), encoded by BD21_RS00865 or (BD21_RS08830 and BD21_RS19710).
- 1-acyl-sn-glycerol 3-phosphate(2-) + H2O => laurate + Glycerol 3-phosphate + H+ in the cytosol. Lysophospholipase L1 (2-acylglycerophosphotidate, n-C12:0) (EC 3.1.1.5), encoded by BD21_RS23915.
- Glycerol 3-phosphate + Myristoyl-ACP (n-C14:0ACP) => 1-tetradecanoyl-sn-glycerol 3-phosphate + acyl carrier protein in the cytosol. glycerol-3-phosphate acyltransferase (C14:0) (EC 2.3.1.15), encoded by BD21_RS00865 or (BD21_RS19710 and BD21_RS08830).
- 1-tetradecanoyl-sn-glycerol 3-phosphate + H2O => Glycerol 3-phosphate + H+ + tetradecanoate (n-C14:0) in the cytosol. Lysophospholipase L1 (2-acylglycerophosphotidate, n-C14:0) (EC 3.1.1.5), encoded by BD21_RS23915.
- Glycerol 3-phosphate + cis-tetradec-7-enoyl-[acyl-carrier protein] (n-C14:1) => 1-tetradec-7-enoyl-sn-glycerol 3-phosphate + acyl carrier protein in the cytosol. glycerol-3-phosphate acyltransferase (C14:1) (EC 2.3.1.15), encoded by BD21_RS00865 or (BD21_RS08830 and BD21_RS19710).
- 1-tetradec-7-enoyl-sn-glycerol 3-phosphate + H2O => Glycerol 3-phosphate + H+ + tetradecenoate (n-C14:1) in the cytosol. Lysophospholipase L1 (2-acylglycerophosphotidate, n-C14:1) (EC 3.1.1.5), encoded by BD21_RS23915.
- Glycerol 3-phosphate + Palmitoyl-ACP (n-C16:0ACP) => 1-hexadecanoyl-sn-glycerol 3-phosphate + acyl carrier protein in the cytosol. glycerol-3-phosphate acyltransferase (C16:0) (EC 2.3.1.15), encoded by BD21_RS00865 or (BD21_RS19710 and BD21_RS08830).
- 1-hexadecanoyl-sn-glycerol 3-phosphate + H2O => Glycerol 3-phosphate + H+ + Hexadecanoate (n-C16:0) in the cytosol. Lysophospholipase L1 (2-acylglycerophosphotidate, n-C16:0) (EC 3.1.1.5), encoded by BD21_RS23915.
- Glycerol 3-phosphate + cis-hexadec-9-enoyl-[acyl-carrier protein] (n-C16:1) => 1-hexadec-9-enoyl-sn-glycerol 3-phosphate + acyl carrier protein in the cytosol. glycerol-3-phosphate acyltransferase (C16:1) (EC 2.3.1.15), encoded by BD21_RS00865 or (BD21_RS19710 and BD21_RS08830).
- 1-hexadec-9-enoyl-sn-glycerol 3-phosphate + H2O => Glycerol 3-phosphate + H+ + Hexadecenoate (n-C16:1) in the cytosol. Lysophospholipase L1 (2-acylglycerophosphotidate, n-C16:1) (EC 3.1.1.5), encoded by BD21_RS23915.
- Glycerol 3-phosphate + Octadecanoyl-ACP (n-C18:0ACP) => 1-octadecanoyl-sn-glycerol 3-phosphate + acyl carrier protein in the cytosol. glycerol-3-phosphate acyltransferase (C18:0) (EC 2.3.1.15), encoded by BD21_RS00865 or (BD21_RS19710 and BD21_RS08830).
- 1-octadecanoyl-sn-glycerol 3-phosphate + Octadecanoyl-ACP (n-C18:0ACP) => acyl carrier protein + 1,2-dioctadecanoyl-sn-glycerol 3-phosphate in the cytosol. 1-octadecanoyl-sn-glycerol 3-phosphate O-acyltransferase (n-C18:0) (EC 2.3.1.51), no gene assigned.
- CTP + H+ + 1,2-dioctadecanoyl-sn-glycerol 3-phosphate => CDP-1,2-dioctadecanoylglycerol + Diphosphate in the cytosol. CDP-diacylglycerol synthetase (n-C18:0) (EC 2.7.7.41), encoded by BD21_RS03600 or BD21_RS10190.
- CDP-1,2-dioctadecanoylglycerol + H2O => CMP + 2 H+ + 1,2-dioctadecanoyl-sn-glycerol 3-phosphate in the cytosol. CDP-Diacylglycerol pyrophostatase (n-C18:0) (EC 3.6.1.26), encoded by BD21_RS24650.
- CDP-1,2-dioctadecanoylglycerol + Glycerol 3-phosphate => CMP + H+ + Phosphatidylglycerophosphate (dioctadecanoyl, n-C18:0) in the cytosol. Phosphatidylglycerol synthase (n-C18:0) (EC 2.7.8.5), encoded by BD21_RS10185 or BD21_RS12985.
- H2O + Phosphatidylglycerophosphate (dioctadecanoyl, n-C18:0) => Phosphatidylglycerol (dioctadecanoyl, n-C18:0) + phosphate in the cytosol. phosphatidylglycerol phosphate phosphatase (n-C18:0) (EC 3.1.3.27), encoded by BD21_RS04735 or BD21_RS09810.
- CDP-1,2-dioctadecanoylglycerol + L-serine => CMP + H+ + phosphatidylserine (dioctadecanoyl, n-C18:0) in the cytosol. Phosphatidylserine syntase (n-C18:0) (EC 2.7.8.8), encoded by BD21_RS16835.
- H+ + phosphatidylserine (dioctadecanoyl, n-C18:0) => CO2 + phosphatidylethanolamine (dioctadecanoyl, n-C18:0) in the cytosol. Phosphatidylserine decarboxylase (n-C18:0) (EC 4.1.1.65), encoded by BD21_RS01465.
- 1-octadecanoyl-sn-glycerol 3-phosphate + H2O => Glycerol 3-phosphate + H+ + octadecanoate (n-C18:0) in the cytosol. Lysophospholipase L1 (2-acylglycerophosphotidate, n-C18:0) (EC 3.1.1.5), encoded by BD21_RS23915.
- Glycerol 3-phosphate + cis-octadec-11-enoyl-[acyl-carrier protein] (n-C18:1) => 1-octadec-11-enoyl-sn-glycerol 3-phosphate + acyl carrier protein in the cytosol. glycerol-3-phosphate acyltransferase (C18:1) (EC 2.3.1.15), encoded by BD21_RS00865 or (BD21_RS08830 and BD21_RS19710).
- 1-octadec-11-enoyl-sn-glycerol 3-phosphate + H2O => Glycerol 3-phosphate + H+ + octadecenoate (n-C18:1) in the cytosol. Lysophospholipase L1 (2-acylglycerophosphotidate, n-C18:1) (EC 3.1.1.5), encoded by BD21_RS23915.
- fa4coa,Anteiso-C15:0 CoA Anteisopentadecanoyl-CoA + Glycerol 3-phosphate + H+ => 1-anteisopentadecanoyl-sn-glycerol 3-phosphate (12-methyl-tetradecanoyl, anteiso-C15) + CoA in the cytosol. anteisopentadecanoyl-glycerol-3-phosphate O-acyltransferase (EC 2.3.1.15), encoded by BD21_RS00865 or (BD21_RS08830 and BD21_RS19710).
- fa12coa,Anteiso-C17:0 CoA Anteisoheptadecanoyl-CoA + Glycerol 3-phosphate => 1-anteisoheptadecanoyl-sn-glycerol 3-phosphate (14-methyl-hexadecanoyl, anteiso-C17) + CoA in the cytosol. anteisoheptadecanoyl-glycerol-3-phosphate O-acyltransferase (EC 2.3.1.15), encoded by BD21_RS00865 or (BD21_RS19710 and BD21_RS08830).
- 1-anteisoheptadecanoyl-sn-glycerol 3-phosphate (14-methyl-hexadecanoyl, anteiso-C17) + fa12coa,Anteiso-C17:0 CoA Anteisoheptadecanoyl-CoA => CoA + 1,2-dianteisoheptadecanoyl-sn-glycerol 3-phosphate (14-methyl-hexadecanoyl, anteiso-C17) in the cytosol. anteisoheptadecanoyl-1-acylglycerol-3-phosphate O-acyltransferase (EC 2.3.1.51), no gene assigned.
- CTP + H+ + 1,2-dianteisoheptadecanoyl-sn-glycerol 3-phosphate (14-methyl-hexadecanoyl, anteiso-C17) => CDP-1,2-dianteisoheptadecanoylglycerol (14-methyl-hexadecanoyl, anteiso-C17) + Diphosphate in the cytosol. anteisoheptadecanoyl-phosphatidate cytidylyltransferase (EC 2.7.7.41), encoded by BD21_RS10190 or BD21_RS03600.
- CDP-1,2-dianteisoheptadecanoylglycerol (14-methyl-hexadecanoyl, anteiso-C17) + Glycerol 3-phosphate => CMP + H+ + Phosphatidylglycerophosphate (14-methyl-hexadecanoyl, anteiso-C17) in the cytosol. anteisoheptadecanoyl-CDPdiacylglycerolsn-glycerol-3-phosphate 3-phosphatidyltransferase (EC 2.7.8.5), encoded by BD21_RS12985 or BD21_RS10185.
- H2O + Phosphatidylglycerophosphate (14-methyl-hexadecanoyl, anteiso-C17) => Phosphatidylglycerol (14-methyl-hexadecanoyl, anteiso-C17) + phosphate in the cytosol. anteisoheptadecanoyl-Phosphatidylglycerophosphate phosphohydrolase (EC 3.1.3.27), encoded by BD21_RS04735 or BD21_RS09810.
- CDP-1,2-dianteisoheptadecanoylglycerol (14-methyl-hexadecanoyl, anteiso-C17) + L-serine => CMP + H+ + Phosphatidylserine (14-methyl-hexadecanoyl, anteiso-C17) in the cytosol. anteisoheptadecanoyl-CDPdiacylglycerol-serine O-phosphatidyltransferase (EC 2.7.8.8), encoded by BD21_RS16835.
- H+ + Phosphatidylserine (14-methyl-hexadecanoyl, anteiso-C17) => CO2 + Phosphatidylethanolamine (14-methyl-hexadecanoyl, anteiso-C17) in the cytosol. anteisoheptadecanoyl-phosphatidylserine decarboxylase (EC 4.1.1.65), encoded by BD21_RS01465.
- Glycerol 3-phosphate + H+ + fa6coa,Iso-C16:0 CoA Isohexadecanoyl-CoA => 1-isohexadecanoyl-sn-glycerol 3-phosphate (14-methyl-pentadecanoyl, iso-C16) + CoA in the cytosol. isohexadecanoyl-glycerol-3-phosphate O-acyltransferase (EC 2.3.1.15), encoded by BD21_RS00865 or (BD21_RS19710 and BD21_RS08830).
- Glycerol 3-phosphate + fa11coa, Iso-C17:0 CoA Isoheptadecanoyl-CoA => 1-isoheptadecanoyl-sn-glycerol 3-phosphate (15-methyl-hexadecanoyl, iso-C17) + CoA in the cytosol. isoheptadecanoyl-glycerol-3-phosphate O-acyltransferase (EC 2.3.1.15), encoded by BD21_RS00865 or (BD21_RS19710 and BD21_RS08830).
- Glycerol 3-phosphate + NAD+ <=> Dihydroxyacetone phosphate + H+ + NADH in the cytosol. Glycerol-3-Phosphate Dehydrogenase (NAD) (EC 1.1.1.94), encoded by BD21_RS22695.
- Dihydroxyacetone phosphate + H2O => glycerone + phosphate in the cytosol. Alkaline Phosphatase (EC 3.1.3.1), encoded by BD21_RS04550.
- Glycerol 3-phosphate + NADP+ => Dihydroxyacetone phosphate + H+ + NADPH in the cytosol. glycerol-3-phosphate dehydrogenase (NADP) (EC 1.1.1.94), encoded by BD21_RS22695.
- Glycerol 3-phosphate + Ubiquinone-8 => Dihydroxyacetone phosphate + Ubiquinol-8 in the cytosol. glycerol-3-phosphate dehydrogenase (ubiquinone-8) (EC 1.1.99.5), encoded by BD21_RS21485 or (BD21_RS15145 and BD21_RS15150).
- Glycerol 3-phosphate + Menaquinone 8 => Dihydroxyacetone phosphate + Menaquinol 8 in the cytosol. glycerol-3-phosphate dehydrogenase (menaquinone-8) (EC 1.1.99.5), encoded by BD21_RS21485 or (BD21_RS15150 and BD21_RS15145).
- 2-Demethylmenaquinone 8 + Glycerol 3-phosphate => 2-Demethylmenaquinol 8 + Dihydroxyacetone phosphate in the cytosol. glycerol-3-phosphate dehydrogenase (demethylmenaquinone-8) (EC 1.1.99.5), encoded by BD21_RS21485 or (BD21_RS15150 and BD21_RS15145).
- FAD + Glycerol 3-phosphate => Dihydroxyacetone phosphate + FADH2 in the cytosol. glycerol 3 phosphate dehydrogenase FAD irreversible, encoded by BD21_RS15150 or BD21_RS21485 or BD21_RS15145.
- CDP-1,2-didodecanoylglycerol + Glycerol 3-phosphate => CMP + H+ + Phosphatidylglycerophosphate (didodecanoyl, n-C12:0) in the cytosol. Phosphatidylglycerol synthase (n-C12:0) (EC 2.7.8.5), encoded by BD21_RS12985 or BD21_RS10185.
- H2O + Phosphatidylglycerophosphate (didodecanoyl, n-C12:0) => Phosphatidylglycerol (didodecanoyl, n-C12:0) + phosphate in the cytosol. phosphatidylglycerol phosphate phosphatase (n-C14:0) (EC 3.1.3.27), encoded by BD21_RS04735 or BD21_RS09810.
- CDP-1,2-ditetradecanoylglycerol + Glycerol 3-phosphate => CMP + H+ + Phosphatidylglycerophosphate (ditetradecanoyl, n-C14:0) in the cytosol. Phosphatidylglycerol synthase (n-C14:0) (EC 2.7.8.5), encoded by BD21_RS12985 or BD21_RS10185.
- H2O + Phosphatidylglycerophosphate (ditetradecanoyl, n-C14:0) => Phosphatidylglycerol (ditetradecanoyl, n-C14:0) + phosphate in the cytosol. phosphatidylglycerol phosphate phosphatase (n-C14:0) (EC 3.1.3.27), encoded by BD21_RS04735 or BD21_RS09810.
- CDP-1,2-ditetradec-7-enoylglycerol + Glycerol 3-phosphate => CMP + H+ + Phosphatidylglycerophosphate (ditetradec-7-enoyl, n-C14:1) in the cytosol. Phosphatidylglycerol synthase (n-C14:1) (EC 2.7.8.5), encoded by BD21_RS12985 or BD21_RS10185.
- H2O + Phosphatidylglycerophosphate (ditetradec-7-enoyl, n-C14:1) => Phosphatidylglycerol (ditetradec-7-enoyl, n-C14:1) + phosphate in the cytosol. phosphatidylglycerol phosphate phosphatase (n-C14:1) (EC 3.1.3.27), encoded by BD21_RS04735 or BD21_RS09810.
- CDP-1,2-dihexadecanoylglycerol + Glycerol 3-phosphate => CMP + H+ + Phosphatidylglycerophosphate (dihexadecanoyl, n-C16:0) in the cytosol. Phosphatidylglycerol synthase (n-C16:0) (EC 2.7.8.5), encoded by BD21_RS10185 or BD21_RS12985.
- H2O + Phosphatidylglycerophosphate (dihexadecanoyl, n-C16:0) => Phosphatidylglycerol (dihexadecanoyl, n-C16:0) + phosphate in the cytosol. phosphatidylglycerol phosphate phosphatase (n-C16:0) (EC 3.1.3.27), encoded by BD21_RS04735 or BD21_RS09810.
- CDP-1,2-dihexadec-9-enoylglycerol + Glycerol 3-phosphate => CMP + H+ + Phosphatidylglycerophosphate (dihexadec-9-enoyl, n-C16:1) in the cytosol. Phosphatidylglycerol synthase (n-C16:1) (EC 2.7.8.5), encoded by BD21_RS12985 or BD21_RS10185.
- H2O + Phosphatidylglycerophosphate (dihexadec-9-enoyl, n-C16:1) => Phosphatidylglycerol (dihexadec-9-enoyl, n-C16:1) + phosphate in the cytosol. phosphatidylglycerol phosphate phosphatase (n-C16:1) (EC 3.1.3.27), encoded by BD21_RS04735 or BD21_RS09810.
- CDP-1,2-dioctadec-11-enoylglycerol + Glycerol 3-phosphate => CMP + H+ + Phosphatidylglycerophosphate (dioctadec-11-enoyl, n-C18:1) in the cytosol. Phosphatidylglycerol synthase (n-C18:1) (EC 2.7.8.5), encoded by BD21_RS10185 or BD21_RS12985.
- H2O + Phosphatidylglycerophosphate (dioctadec-11-enoyl, n-C18:1) => Phosphatidylglycerol (dioctadec-11-enoyl, n-C18:1) + phosphate in the cytosol. phosphatidylglycerol phosphate phosphatase (n-C18:1) (EC 3.1.3.27), encoded by BD21_RS04735 or BD21_RS09810.
- CDP-1,2-dianteisopentadecanoylglycerol (12-methyl-tetradecanoyl, anteiso-C15) + Glycerol 3-phosphate => CMP + H+ + Phosphatidylglycerophosphate (12-methyl-tetradecanoyl, anteiso-C15) in the cytosol. anteisopentadecanoyl-CDPdiacylglycerolsn-glycerol-3-phosphate 3-phosphatidyltransferase (EC 2.7.8.5), encoded by BD21_RS10185 or BD21_RS12985.
- H2O + Phosphatidylglycerophosphate (12-methyl-tetradecanoyl, anteiso-C15) => Phosphatidylglycerol (12-methyl-tetradecanoyl, anteiso-C15) + phosphate in the cytosol. anteisopentadecanoyl-Phosphatidylglycerophosphate phosphohydrolase (EC 3.1.3.27), encoded by BD21_RS04735 or BD21_RS09810.
- CDP-1,2-diisotetradecanoylglycerol (12-methyl-tridecanoyl, iso-C14) + Glycerol 3-phosphate => CMP + H+ + Phosphatidylglycerophosphate (12-methyltridecanoyl, iso-C14) in the cytosol. isotetradecanoyl-CDPdiacylglycerolsn-glycerol-3-phosphate 3-phosphatidyltransferase (EC 2.7.8.5), encoded by BD21_RS12985 or BD21_RS10185.
- H2O + Phosphatidylglycerophosphate (12-methyltridecanoyl, iso-C14) => Phosphatidylglycerol (12-methyltridecanoyl, iso-C14) + phosphate in the cytosol. isotetradecanoyl-Phosphatidylglycerophosphate phosphohydrolase (EC 3.1.3.27), encoded by BD21_RS04735 or BD21_RS09810.
- CDP-1,2-diisopentadecanoylglycerol (13-methyl-tetradecanoyl, iso-C15) + Glycerol 3-phosphate => CMP + H+ + Phosphatidylglycerophosphate (13-methyltetradecanoyl, iso-C15) in the cytosol. isopentadecanoyl-CDPdiacylglycerolsn-glycerol-3-phosphate 3-phosphatidyltransferase (EC 2.7.8.5), encoded by BD21_RS12985 or BD21_RS10185.
- H2O + Phosphatidylglycerophosphate (13-methyltetradecanoyl, iso-C15) => Phosphatidylglycerol (13-methyltetradecanoyl, iso-C15) + phosphate in the cytosol. isopentadecanoyl-Phosphatidylglycerophosphate phosphohydrolase (EC 3.1.3.27), encoded by BD21_RS04735 or BD21_RS09810.
- CDP-1,2-diisohexadecanoylglycerol (14-methyl-pentadecanoyl, iso-C16) + Glycerol 3-phosphate => CMP + H+ + Phosphatidylglycerophosphate (14-methylpentadecanoyl, iso-C16) in the cytosol. isohexadecanoyl-CDPdiacylglycerolsn-glycerol-3-phosphate 3-phosphatidyltransferase (EC 2.7.8.5), encoded by BD21_RS12985 or BD21_RS10185.